lane821s003038_bin.1.o (franciscozorrilla/soil_auxo): 4 hydroxyphenylacetate catabolism
Organism: an organism or community that the file does not name
6 reactions and 4 genes.
The model file names no subsystems; reactions are grouped by the subsystem or pathway that their identifiers have in BiGG, VMH, KEGG or MetaCyc, so a group may be only a fragment of its pathway.

1. 4 hydroxyphenylacetate 3 monooxygenase FADH2, EC 1.14.14.9
   4-Hydroxyphenylacetate + FADH2 + O2 → 3-4-Dihydroxyphenylacetate + FAD + H2O  (cytosol)
   Genes: k141_53_flag_0_multi_1291_8251_len_177249_40

2. 3 4 dihydroxyphenylacetate 2 3 dioxygenase, EC 1.13.11.15
   3-4-Dihydroxyphenylacetate + O2 → 2-Hydroxy-5-carboxymethylmuconate-Semialdehyde + H+  (cytosol)

3. 4 carboxy 2 hydroxymuconate 6 semialdehyde dehydrogenase, EC 1.1.1.312, 1.2.1.60
   2-Hydroxy-5-carboxymethylmuconate-Semialdehyde + H2O + NAD+ → 5-Carboxymethyl-2-hydroxymuconate + 2 H+ + NADH  (cytosol)
   Genes: k141_330_flag_0_multi_1390_7355_len_126266_99

4. 5 carboxymethyl 2 hydroxymuconate delta isomerase, EC 5.3.3.10
   5-Carboxymethyl-2-hydroxymuconate → 5-Carboxy-2-oxohept-3-enedioate  (cytosol)
   Genes: k141_330_flag_0_multi_1390_7355_len_126266_106

5. 5 carboxy 2 oxohept 3 enedioate decarboxylation
   5-Carboxy-2-oxohept-3-enedioate + H+ → 2-Hydroxyhepta-2-4-dienedioate + CO2  (cytosol)
   Genes: k141_330_flag_0_multi_1390_7355_len_126266_108

6. 4 hydroxyphenylacetate 3 monooxygenase nadh, EC 1.14.14.9
   4-Hydroxyphenylacetate + H+ + NADH + O2 → 3-4-Dihydroxyphenylacetate + H2O + NAD+  (cytosol)
   Genes: k141_53_flag_0_multi_1291_8251_len_177249_40

Genes: k141_53_flag_0_multi_1291_8251_len_177249_40, k141_330_flag_0_multi_1390_7355_len_126266_99, k141_330_flag_0_multi_1390_7355_len_126266_106, k141_330_flag_0_multi_1390_7355_len_126266_108